A KEGG organism pathway
Organism: Moraxella sp. K02 (Prokaryotes > Bacteria > other Gammaproteobacteria > Moraxella)
The steps and any description are KEGG's general ones. This genome's genes are matched to them by orthology.
Only part of this genome's gene assignments is listed here.

[Genes]
- metH (MOXK02_18340): 5-methyltetrahydrofolate--homocysteine methyltransferase [K00548; EC 2.1.1.13]
- thyA (MOXK02_20650): thymidylate synthase [K00560; EC 2.1.1.45]

This pathway is Folate transport and metabolism - Moraxella sp. K02.
KEGG pathway mork04981
Class: Organismal Systems > Digestive system
